One subsystem of AGORA2 Escherichia coli TW00353, a genome-scale metabolic model of Escherichia coli TW00353, version 2.01: 27 reactions and 30 genes.

- 3-hydroxycinnamic acid + H+ + NADH + O2 -> 2,3-dihydroxicinnamic acid + H2O + NAD+ in the cytosol. 3-hydroxycinnamate hydroxylase (EC 1.14.13.-), encoded by BD92_RS20735.
- 3-(3-hydroxy-phenyl)propionate + H+ + NADH + O2 -> 3-(2,3-Dihydroxyphenyl)propanoate + H2O + NAD+ in the cytosol. 3-(3-hydroxy-phenyl)propionate hydroxylase (EC 1.14.13.-), encoded by BD92_RS20735.
- trans-Cinnamate + H+ + NADH + O2 -> cis-3-(3-carboxyethenyl)-3,5-cyclohexadiene-1,2-diol + NAD+ in the cytosol. Cinnamate dioxygenase (EC 1.14.12.19, 1.14.12.-), encoded by BD92_RS09725 or BD92_RS09720.
- cis-3-(3-carboxyethenyl)-3,5-cyclohexadiene-1,2-diol + NAD+ -> 2,3-dihydroxicinnamic acid + H+ + NADH in the cytosol. 2,3-dihydroxycinnamate dehydrogenase (EC 1.3.1.87), encoded by BD92_RS09710.
- D-Erythrose 4-phosphate + H2O + Phosphoenolpyruvate -> 2-Dehydro-3-deoxy-D-arabino-heptonate 7-phosphate + phosphate in the cytosol. 3-deoxy-D-arabino-heptulosonate 7-phosphate synthetase (EC 4.1.2.15), encoded by unknown gene and (BD92_RS13950 or BD92_RS09440 or BD92_RS18915) and unknown gene.
- 2-Dehydro-3-deoxy-D-arabino-heptonate 7-phosphate -> 3-Dehydroquinate + phosphate in the cytosol. 3-dehydroquinate synthase (EC 4.2.3.4), encoded by BD92_RS05500.
- 3-Dehydroquinate -> 3-Dehydroshikimate + H2O in the cytosol. 3-dehydroquinate dehydratase, irreversible (EC 4.2.1.10), encoded by BD92_RS14015.
- 3-Dehydroshikimate + H+ + NADPH <-> NADP+ + Shikimate in the cytosol. shikimate dehydrogenase (EC 1.1.1.25), encoded by BD92_RS06025 or BD92_RS14020.
- ATP + Shikimate -> ADP + H+ + Shikimate 5-phosphate in the cytosol. shikimate kinase (EC 2.7.1.71), encoded by 1005564.3.3844_1.peg or 1005564.3.576_3.peg.
- Phosphoenolpyruvate + Shikimate 5-phosphate <-> 5-O-(1-Carboxyvinyl)-3-phosphoshikimate + phosphate in the cytosol. 3-phosphoshikimate 1-carboxyvinyltransferase (EC 2.5.1.19), encoded by 1005564.3.1114_6.peg.
- 5-O-(1-Carboxyvinyl)-3-phosphoshikimate -> chorismate + phosphate in the cytosol. chorismate synthase (EC 4.2.3.5), encoded by 1005564.3.2737.peg.
- chorismate -> Prephenate in the cytosol. chorismate mutase (EC 5.4.99.5), encoded by 1005564.3.2982_10_13.peg or 1005564.3.2983_10_23.peg or 1005564.3.652_10.peg.
- L-Arogenate + Oxaloacetate <-> L-aspartate + Prephenate in the cytosol. L-arogenate:2-oxoglutarate aminotransferase (EC 2.6.1.57), encoded by 1005564.3.1135_21.peg or 1005564.3.2388_20.peg or 1005564.3.4607_16.peg or 1005564.3.4862_21.peg.
- H+ + Prephenate -> CO2 + H2O + keto-phenylpyruvate in the cytosol. prephenate dehydratase (EC 4.2.1.51), encoded by 1005564.3.2982_10_13.peg.
- 2-Oxoglutarate + L-phenylalanine <-> L-glutamate + keto-phenylpyruvate in the cytosol. Phenylalanine Transaminase (EC 2.6.1.1, 2.6.1.42, 2.6.1.5, 2.6.1.57, 2.6.1.58, 2.6.1.9), encoded by 1005564.3.1135_21.peg or 1005564.3.2388_20.peg or 1005564.3.4607_16.peg or 1005564.3.4862_21.peg.
- O2 + keto-phenylpyruvate -> 2-Hydroxyphenylacetate + CO2 in the cytosol. Phenylpyruvate:Oxygen Oxidoreductase (Hydroxylating, Decarboxylating) (EC 1.13.11.27), encoded by BD92_RS01365.
- H2O + 2-Hydroxy-6-oxonona-2,4-diene-1,9-dioate -> H+ + 2-Oxopent-4-enoate + Succinate in the cytosol. 2-hydroxy-6-ketonona-2,4-dienedioic acid hydrolase (EC 3.7.1.-), encoded by BD92_RS20725.
- H2O + 2-Oxopent-4-enoate -> 4-Hydroxy-2-oxopentanoate in the cytosol. 2-oxopent-4-enoate hydratase (EC 4.2.1.80), encoded by BD92_RS20720.
- 4-Hydroxy-2-oxopentanoate -> Acetaldehyde + Pyruvate in the cytosol. 4-hydroxy-2-oxopentanoate aldolase (EC 4.1.3.39), encoded by BD92_RS20710.
- H2O + 2-hydroxy-6-ketononatrienedioate -> Fumarate + H+ + 2-Oxopent-4-enoate in the cytosol. 2-hydroxy-6-ketononotrienedioate hydrolase (EC 3.7.1.14), encoded by BD92_RS20725.
- H+ + Melilotate + NADH + O2 -> 3-(2,3-Dihydroxyphenyl)propanoate + H2O + NAD+ in the cytosol. Melilotate 3-monooxygenase (EC 1.14.13.4), encoded by BD92_RS20735.
- H+ + NADH + O2 + Phenylpropanoate -> cis-3-(3-carboxyethyl)-3,5-cyclohexadiene-1,2-diol + NAD+ in the cytosol. Phenylpropanoate Dioxygenase (EC 1.14.12.19), encoded by BD92_RS09725 or BD92_RS09720 or (BD92_RS09705 and BD92_RS09715).
- cis-3-(3-carboxyethyl)-3,5-cyclohexadiene-1,2-diol + NAD+ -> 3-(2,3-Dihydroxyphenyl)propanoate + H+ + NADH in the cytosol. 2,3-dihydroxyphenylpropionate dehydrogenase (EC 1.3.1.87), encoded by BD92_RS09710.
- H2O + NAD+ + phenylacetaldehyde -> 2 H+ + NADH + phenylacetate in the cytosol. Phenylacetaldehyde:NAD+ Oxidoreductase Phenylalanine Metabolism Styrene Degradation (EC 1.2.1.5), encoded by BD92_RS15375.
- ATP + CoA + phenylacetate -> AMP + phenylacetyl-CoA(4-) + Diphosphate in the cytosol. Phenylacetate Coenzyme A Ligase (EC 6.2.1.30), encoded by BD92_RS15310.
- H2O + O2 + phenylacetyl-CoA(4-) -> cis-dihydrodiol derivative of phenylacetyl-CoA in the cytosol. predicted multicomponent oxygenase/reductase subunit for phenylacetic acid degradation (EC 1.14.13.149), no gene assigned.
- CoA + cis-dihydrodiol derivative of phenylacetyl-CoA + H2O -> Acetyl-CoA + 3-hydroxyadipyl-CoA in the cytosol. Beta-ketoadipyl-CoA thiolase (EC 2.3.1.16), no gene assigned.

Subsystem: Phenylalanine metabolism